One subsystem of Lactobacillus delbrueckii subsp. lactis strain KCTC 3035 (Tjmoutinho/Lactobacillus), a genome-scale metabolic model of Lactobacillus delbrueckii subsp. lactis: 16 reactions and 19 genes.
The model file names no subsystems; reactions are grouped by the subsystem or pathway that their identifiers have in BiGG, VMH, KEGG or MetaCyc, so a group may be only a fragment of its pathway.

1. ATP:L-aspartate 4-phosphotransferase, EC 2.7.2.4
   ATP + L-Aspartate ⇌ ADP + 4-Phospho-L-aspartate  (cytosol)
   Genes: 29397_._16_._peg_._376 or 29397_._16_._peg_._563

2. L-Aspartate-4-semialdehyde:NADP+ oxidoreductase (phosphorylating), EC 1.2.1.11
   NADPH + H+ + 4-Phospho-L-aspartate → NADP + Phosphate + L-Aspartate4-semialdehyde  (cytosol)
   Genes: 29397_._16_._peg_._377 or 29397_._16_._peg_._377

3. L-Homoserine:NAD+ oxidoreductase, EC 1.1.1.3
   NAD + L-Homoserine ⇌ NADH + H+ + L-Aspartate4-semialdehyde  (cytosol)
   Genes: 29397_._16_._peg_._375 or 29397_._16_._peg_._375

4. L-Homoserine:NADP+ oxidoreductase, EC 1.1.1.3
   NADP + L-Homoserine ⇌ NADPH + H+ + L-Aspartate4-semialdehyde  (cytosol)
   Genes: 29397_._16_._peg_._375 or 29397_._16_._peg_._375

5. ATP:(R)-glycerate 3-phosphotransferase, EC 2.7.1.31
   ATP + Glycerate ⇌ ADP + H+ + 3-Phosphoglycerate  (cytosol)
   Genes: 29397_._16_._peg_._662 or 29397_._16_._peg_._1570

6. 3-Phospho-D-glycerate:NAD+ 2-oxidoreductase, EC 1.1.1.95
   NAD + 3-Phosphoglycerate ⇌ NADH + H+ + 3-Phosphonooxypyruvate  (cytosol)
   Genes: 29397_._16_._peg_._615 or 29397_._16_._peg_._670

7. 3-Phosphoserine:2-oxoglutarate aminotransferase, EC 2.6.1.52
   2-Oxoglutarate + phosphoserine ⇌ L-Glutamate + 3-Phosphonooxypyruvate  (cytosol)
   Genes: 29397_._16_._peg_._669

8. D-Glycerate:NADP+ 2-oxidoreductase, EC 1.1.1.79, 1.1.1.81
   NADP + Glycerate ⇌ NADPH + H+ + Hydroxypyruvate  (cytosol)
   Genes: 29397_._16_._peg_._845 or 29397_._16_._peg_._845

9. D-Glycerate:NAD+ 2-oxidoreductase, EC 1.1.1.26, 1.1.1.29, 1.1.1.81
   NAD + Glycerate ⇌ NADH + H+ + Hydroxypyruvate  (cytosol)
   Genes: 29397_._16_._peg_._845 or 29397_._16_._peg_._845 or 29397_._16_._peg_._845

10. ATP:L-homoserine O-phosphotransferase, EC 2.7.1.39
   ATP + L-Homoserine ⇌ ADP + H+ + O-Phospho-L-homoserine  (cytosol)
   Genes: 29397_._16_._peg_._1977 or 29397_._16_._peg_._7

11. O-phospho-L-homoserine phosphate-lyase (adding water;L-threonine-forming), EC 4.2.3.1, 4.2.99.2
   H2O + O-Phospho-L-homoserine → Phosphate + L-Threonine  (cytosol)
   Genes: 29397_._16_._peg_._1976 or 29397_._16_._peg_._6

12. rxn12191, EC 1.1.1.-, 1.1.1.1
   NADP + Choline ⇌ NADPH + H+ + Betaine aldehyde  (cytosol)
   Genes: 29397_._16_._peg_._54 or 29397_._16_._peg_._655 or 29397_._16_._peg_._749

13. choline dehydrogenase, EC 1.1.1.1
   NAD + Choline ⇌ NADH + H+ + Betaine aldehyde  (cytosol)
   Genes: 29397_._16_._peg_._54 or 29397_._16_._peg_._655 or 29397_._16_._peg_._749

14. S-aminomethyldihydrolipoylprotein:(6S)-tetrahydrofolate aminomethyltransferase (ammonia-forming), EC 2.1.2.10
   Tetrahydrofolate + S-Aminomethyldihydrolipoylprotein → NH3 + 5-10-Methylenetetrahydrofolate + Dihydrolipolprotein  (cytosol)
   Genes: 29397_._16_._peg_._303

15. L-serine hydro-lyase [adding 1-C-(indol-3-yl)glycerol 3-phosphate; L-tryptophan and glyceraldehyde-3-phosphate-forming], EC 4.2.1.20
   L-Serine + Indoleglycerol phosphate → H2O + L-Tryptophan + Glyceraldehyde3-phosphate  (cytosol)
   Genes: 29397_._16_._peg_._652

16. S-Adenosyl-L-methionine:glycine N-methyltransferase, EC 2.1.1.156, 2.1.1.162, 2.1.1.20
   S-Adenosyl-homocysteine + H+ + Sarcosine → S-Adenosyl-L-methionine + Glycine  (cytosol)

Subsystem: Glycine, serine and threonine metabolism